AGORA2 Bacillus atrophaeus ATCC 49822 2: Galactose metabolism
Organism: Bacillus atrophaeus ATCC 49822 2
9 reactions and 18 genes.

1. 2-dehydro-3-deoxy-6-phosphogalactonate aldolase, EC 4.1.2.21
   2-Dehydro-3-deoxy-D-galactonate 6-phosphate <-> Glyceraldehyde 3-phosphate + Pyruvate  (cytosol)
   Genes: BATR8222_RS14950 or folB or WP_003326924.1

2. galactose-6-phosphate isomerase, EC 5.3.1.26
   6-Phospho-D-galactose <-> D-Tagatose 6-phosphate  (cytosol)
   Genes: BATR8222_RS17945 or WP_003325151.1

3. UTP-Glucose-1-Phosphate Uridylyltransferase, EC 2.7.7.9
   D-Glucose 1-phosphate + H+ + UTP <-> Diphosphate + UDPglucose  (cytosol)
   Genes: BATR8222_RS06885 or WP_003326693.1

4. UDPglucose 4-Epimerase, EC 5.1.3.2
   UDPglucose <-> UDP-D-galactose(2-)  (cytosol)
   Genes: BATR8222_RS15430 or WP_003326317.1 or BATR8222_RS10605 or BATR8222_RS13725

5. Galactose-1-Phosphate Uridylyltransferase, EC 2.7.7.10, 2.7.7.64
   D-galactopyranose 1-phosphate + H+ + UTP <-> Diphosphate + UDP-D-galactose(2-)  (cytosol)
   Genes: WP_003326407.1 or BATR8222_RS09835

6. 3-Ketolactose galactohydrolase
   3-Ketolactose + H2O <-> 3-Keto-beta-D-galactose + beta D-glucose  (cytosol)
   Genes: WP_003328386.1 or BATR8222_RS13025

7. b-galactosidase, EC 3.2.1.23
   H2O + Lactose -> D-Galactose + D-glucose  (cytosol)
   Genes: (WP_003328386.1 or BATR8222_RS13025) or (WP_003328386.1 or BATR8222_RS13025)

8. Galactokinase, EC 2.7.1.6
   ATP + D-Galactose -> ADP + D-galactopyranose 1-phosphate + H+  (cytosol)
   Genes: WP_003326406.1 or BATR8222_RS09830

9. 1,4-Lactone hydroxyacylhydrolase
   1,4-Lactone + H2O <-> 4-Hydroxyacid + H+  (cytosol)
   Genes: pth